Vitamin A metabolism in Streptococcus mutans SF1
Subsystem of AGORA2 Streptococcus mutans SF1, a genome-scale metabolic model of Streptococcus mutans SF1, version 2.01. It holds 4 reactions and 5 genes.

1. Retinol Dehydrogenase (All-Trans), EC 1.1.1.1, 1.1.1.105
   NAD+ + All-trans-Retinol <-> H+ + NADH + All-trans-Retinal  (cytosol)
   Genes: SMU80_RS09225 or SMU80_RS05950

2. Retinol Isomerase (11-Cis), EC 5.2.1.7
   All-trans-Retinol <-> 11-cis-retinol  (cytosol)
   Genes: WP_002281940.1

3. Long-Chain-Alcohol O-Fatty-Acyltransferase, EC 2.3.1.75, 2.3.1.76, 2.3.1.135
   Palmitoyl-CoA (n-C16:0CoA) + 11-cis-retinol <-> 11-Cis-Retinyl-Palmitate + CoA  (cytosol)
   Genes: WP_002294117.1 or SMU80_RS08130

4. Acyl-CoA:retinol O-acyltransferase
   Acyl coenzyme A + All-trans-Retinol <-> Retinyl Ester + CoA + H+  (cytosol)
   Genes: SMU80_RS08130 or WP_002294117.1

Genes: WP_002294117.1, SMU80_RS08130, SMU80_RS09225, SMU80_RS05950, WP_002281940.1